Escherichia_50 (cgj-tang/MAMBO_MCMC_run): Fructose and mannose metabolism
Organism: an organism or community that the file does not name
14 reactions and 16 genes.
The model file names no subsystems; reactions are grouped by the subsystem or pathway that their identifiers have in BiGG, VMH, KEGG or MetaCyc, so a group may be only a fragment of its pathway.

1. GDP-L-fucose:NADP+ 4-oxidoreductase (3,5-epimerizing) (rxn03962_c0), EC 1.1.1.271
   NADP + GDP-L-fucose ⇌ NADPH + H+ + GDP-4-dehydro-D-rhamnose  (cytosol_0)
   Genes: kb|g.3211.peg.2799

2. ATP:D-fructose-1-phosphate 6-phosphotransferase (rxn01492_c0), EC 2.7.1.56
   ATP + D-fructose-1-phosphate ⇌ ADP + D-fructose-1,6-bisphosphate  (cytosol_0)
   Genes: unknown gene and (kb|g.3211.peg.1828)

3. D-sorbitol-6-phosphate:NAD 2-oxidoreductase (rxn03886_c0), EC 1.1.1.140
   NAD + Sorbitol 6-phosphate ⇌ NADH + H+ + D-fructose-6-phosphate  (cytosol_0)
   Genes: kb|g.3211.peg.2073

4. D-Fructose 1-phosphate D-glyceraldehyde-3-phosphate-lyase (rxn01870_c0), EC 4.1.2.13
   D-fructose-1-phosphate ⇌ Glycerone-phosphate + D-Glyceraldehyde  (cytosol_0)
   Genes: kb|g.3211.peg.2031

5. L-Fuculose-1-phosphate lactaldehyde-lyase (rxn01620_c0), EC 4.1.2.17
   L-Fuculose1-phosphate ⇌ Glycerone-phosphate + L-Lactaldehyde  (cytosol_0)
   Genes: (kb|g.3211.peg.2662) or (kb|g.3211.peg.2612)

6. L-Rhamnulose-1-phosphate lactaldehyde-lyase (rxn01621_c0), EC 4.1.2.19
   L-Rhamnulose 1-phosphate ⇌ Glycerone-phosphate + L-Lactaldehyde  (cytosol_0)
   Genes: kb|g.3211.peg.5057

7. L-Rhamnose ketol-isomerase (rxn01761_c0), EC 5.3.1.14
   L-Rhamnose ⇌ L-Rhamnulose  (cytosol_0)
   Genes: kb|g.3211.peg.1385

8. ATP:L-rhamnulose 1-phosphotransferase (rxn02161_c0), EC 2.7.1.5
   ATP + L-Rhamnulose ⇌ ADP + L-Rhamnulose 1-phosphate  (cytosol_0)
   Genes: kb|g.3211.peg.1534

9. D-Glucitol:NAD+ 2-oxidoreductase (rxn00634_c0), EC 1.1.1.124, 1.1.1.138, 1.1.1.14
   NAD + Sorbitol ⇌ NADH + H+ + D-Fructose  (cytosol_0)
   Genes: (kb|g.3211.peg.5265) or (kb|g.3211.peg.265)

10. L-Fucose ketol-isomerase (rxn02263_c0), EC 5.3.1.25, 5.3.1.3
   L-Fucose ⇌ L-Fuculose  (cytosol_0)
   Genes: kb|g.3211.peg.2574

11. ATP:L-fuculose 1-phosphotransferase (rxn02319_c0), EC 2.7.1.51
   ATP + L-Fuculose ⇌ ADP + L-Fuculose1-phosphate  (cytosol_0)
   Genes: kb|g.3211.peg.2074

12. D-Mannose 6-phosphate 1,6-phosphomutase (rxn01329_c0), EC 5.4.2.8
   D-mannose-6-phosphate ⇌ D-Mannose1-phosphate  (cytosol_0)
   Genes: kb|g.3211.peg.2413

13. GDP:D-mannose-1-phosphate guanylyltransferase (rxn00640_c0), EC 2.7.7.22
   GDP + D-Mannose1-phosphate ⇌ Phosphate + H+ + GDP-mannose  (cytosol_0)
   Genes: kb|g.3211.peg.2406

14. GDPmannose 4,6-hydro-lyase (rxn00642_c0), EC 4.2.1.47
   GDP-mannose → H2O + GDP-4-dehydro-D-rhamnose  (cytosol_0)
   Genes: kb|g.3211.peg.2194

Genes: kb|g.3211.peg.2799, kb|g.3211.peg.1828, kb|g.3211.peg.2406, kb|g.3211.peg.1534, kb|g.3211.peg.2074, kb|g.3211.peg.2073, kb|g.3211.peg.2031, kb|g.3211.peg.2194, kb|g.3211.peg.1385, kb|g.3211.peg.5265, kb|g.3211.peg.265, kb|g.3211.peg.2574, kb|g.3211.peg.2662, kb|g.3211.peg.2612, kb|g.3211.peg.2413, kb|g.3211.peg.5057